One subsystem of blankName (JBiaggi/GECKO), a genome-scale metabolic model of Yarrowia lipolytica CLIB122: 9 reactions and 4 genes.

reaction | equation | compartment | EC | gene rule | PMID
thiamin phosphatase | H2O [extracellular] + TMP [extracellular] + 1.30652 prot_Q6CCS5 [cytoplasm] => phosphate [extracellular] + thiamine [extracellular] | several | - | YALI0C06930g | -
thiamine diphosphokinase | ATP + thiamine + 60.6614 prot_Q6C536 => H+_p+1 + AMP + TDP | cytoplasm | - | YALI0E21351g | -
thiamine-phosphate diphosphorylase | H+_p+1 + 4-methyl-5-(2-phosphonooxyethyl)thiazole + 4-amino-2-methyl-5-diphosphomethylpyrimidine + 6.48128 prot_Q6CBT9 => diphosphate + TMP | cytoplasm | - | YALI0C15554g | -
thiamin phosphatase | H2O + TMP + 0.844042 prot_standard => phosphate + thiamine | cytoplasm | - | - | -
thiaminase | H2O + thiamine + 0.844042 prot_standard => H+_p+1 + 5-(2-hydroxyethyl)-4-methylthiazole + 4-amino-5-hydroxymethyl-2-methylpyrimidine | cytoplasm | - | - | -
hydroxyethylthiazole kinase | ATP + 5-(2-hydroxyethyl)-4-methylthiazole + 18.3467 prot_Q6CBT9 => H+_p+1 + ADP + 4-methyl-5-(2-phosphonooxyethyl)thiazole | cytoplasm | - | YALI0C15554g | -
hydroxymethylpyrimidine kinase (ATP) | ATP + 4-amino-5-hydroxymethyl-2-methylpyrimidine + 0.289075 prot_Q6C731 => H+_p+1 + ADP + 4-amino-2-methyl-5-phosphomethylpyrimidine | cytoplasm | - | YALI0E04224g | -
phosphomethylpyrimidine kinase | ATP + 4-amino-2-methyl-5-phosphomethylpyrimidine + 1.47865 prot_Q6C731 => ADP + 4-amino-2-methyl-5-diphosphomethylpyrimidine | cytoplasm | - | YALI0E04224g | -
thiamine-diphosphate kinase | ATP + TDP + 113.498 prot_Q6C536 => ADP + TTP | cytoplasm | - | YALI0E21351g | -

Genes: YALI0C06930g, YALI0E21351g, YALI0C15554g, YALI0E04224g

Subsystem: Thiamine metabolism